Path2Models BMID000000141215: Thiamine metabolism
Organism: Acetobacter pasteurianus IFO 3283-26
9 reactions and 11 genes.
The model assigns no subsystems; reactions are grouped by the KEGG pathway of their KEGG reaction, so a group may be only a fragment of its pathway. Arrows are two-way because the pipeline did not curate directions.

- 2-iminoacetate <=> glycine in the intracellular. glycine oxidase (EC 1.4.3.19), encoded by APA26_11000.
- L-cysteine zwitterion + [Enzyme]-cysteine <=> L-alanine zwitterion + [Enzyme]-S-sulfanylcysteine in the intracellular. L-cysteine:[ThiI] sulfurtransferase (EC 2.8.1.7), encoded by APA26_16590 or APA26_26010 or APA26_26020.
- 2-Methyl-4-amino-5-hydroxymethylpyrimidine diphosphate + ADP <=> ATP + 4-amino-2-methyl-5-phosphonatomethylpyrimidine(2-) in the intracellular. ATP:4-amino-2-methyl-5-phosphomethylpyrimidine phosphotransferase (EC 2.7.4.7), encoded by APA26_13250.
- H(+) + ADP + 4-amino-2-methyl-5-phosphonatomethylpyrimidine(2-) <=> ATP + 4-amino-5-hydroxymethyl-2-methylpyrimidine in the intracellular. ATP:4-amino-5-hydroxymethyl-2-methylpyrimidine 5-phosphotransferase (EC 2.7.1.49), encoded by APA26_13250.
- 4-amino-5-hydroxymethyl-2-methylpyrimidine <=> 5-amino-1-(5-phosphonato-D-ribosyl)imidazol-3-ium in the intracellular. R03472, encoded by APA26_25230.
- H(+) + 2-Methyl-4-amino-5-hydroxymethylpyrimidine diphosphate + 4-methyl-5-(2-phosphonatooxyethyl)thiazole(2-) <=> diphosphate(3-) + thiamine(1+) monophosphate(2-) in the intracellular. 2-methyl-4-amino-5-hydroxymethylpyrimidine-diphosphate:4-methyl-5-(2-phosphoethyl)-thiazole 2-methyl-4-aminopyridine-5-methenyltransferase (EC 2.5.1.3), encoded by APA26_02610 or APA26_11030.
- ATP + thiamine(1+) monophosphate(2-) <=> ADP + Thiamine diphosphate in the intracellular. ATP:thiamin-phosphate phosphotransferase (EC 2.7.4.16), encoded by APA26_12510.
- H2O + Thiamine diphosphate <=> H(+) + thiamine(1+) monophosphate(2-) + phosphate in the intracellular. Thiamin diphosphate phosphohydrolase (EC 3.6.1.15), encoded by APA26_12510.
- H(+) + pyruvate + D-glyceraldehyde 3-phosphate <=> CO(2) + 1-deoxy-D-xylulose 5-phosphate(2-) in the intracellular. 1-Deoxy-D-xylulose-5-phosphate pyruvate-lyase (carboxylating) (EC 2.2.1.7), encoded by APA26_03970 or APA26_14940.

Genes: APA26_12510, APA26_11000, APA26_16590, APA26_26010, APA26_26020, APA26_25230, APA26_13250, APA26_02610, APA26_11030, APA26_03970, APA26_14940